Biotin metabolism in an organism or community that the file does not name
Subsystem of tarmodelspmobe2 (hongzhonglu/AlphaGEM), a genome-scale metabolic model of an organism or community that the file does not name. It holds 4 reactions and 14 genes.

1. 8-amino-7-oxononanoate synthase (r_0094)
   H+ + L-alanine + pimeloyl-CoA → 8-amino-7-oxononanoate + CO2 + CoA  (cytosol)
   Evidence: PMID 16269718
   Note: model.S(601,77) curated (PR #222)

2. adenosylmethionine-8-amino-7-oxononanoate transaminase (r_0146), EC 2.6.1.62
   8-amino-7-oxononanoate + S-adenosyl-L-methionine ⇌ 7,8-diaminononanoate + S-adenosyl-4-methylthio-2-oxobutanoate  (cytosol)
   Genes: O74548 or Q9US34 or Q9P7L5 or O13837 or O14192 or O94570 or Q9Y7S6 or O74542 or O42652 or O94431 or O94320 or O94431 or O94562

3. biotin synthase (r_0229), EC 2.8.1.6
   dethiobiotin + polysulphur ⇌ biotin + 2 H+  (cytosol)
   Genes: O59778

4. biotin-[acetyl-CoA-carboxylase] ligase (r_0230), EC 6.3.4.-, 6.3.4.10, 6.3.4.11, 6.3.4.15, 6.3.4.9
   ATP + biotin + H+ → biotinyl-5'-AMP + diphosphate  (cytosol)
   Genes: O14353
   Evidence: PMID 9688262

Genes: O74548, Q9US34, Q9P7L5, O13837, O14192, O94570, Q9Y7S6, O74542, O42652, O94431, O94320, O94562, O59778, O14353